One subsystem of Serinicoccus-marinus (paromita98/RECONSTRUCTION-OF-GENOME-SCALE-METABOLIC-MODEL), a genome-scale metabolic model of Serinicoccus marinus: 14 reactions and 5 genes.

- H2O + ATP => Phosphate + H+ + ADP in the cytosol. ATP phosphohydrolase (protein-secreting) (EC 7.1.2.2, 3.6.3.14), encoded by (NZ_CP043808_1_647474_649036 and NZ_CP043808_1_650103_651554) or NZ_CP043808_1_1488991_1490535.
- H2O + UDP-N-acetylglucosamine => UDP + N-Acetyl-D-mannosamine in the cytosol. UDP-N-acetyl-D-glucosamine 2-epimerase (EC 5.1.3.14), encoded by NZ_CP043808_1_2984690_2983599.
- UDP-N-acetylglucosamine <=> UDP-N-acetyl-D-mannosamine in the cytosol. UDP-N-acetyl-D-glucosamine 2-epimerase (EC 5.1.3.14), encoded by NZ_CP043808_1_2984690_2983599.
- H2O + UDP-N-acetyl-D-mannosamine => UDP + N-Acetyl-D-mannosamine in the cytosol. N-acetyl-D-mannosamine N-acetylmannosaminohydrolase (EC 5.1.3.14), encoded by NZ_CP043808_1_2984690_2983599.
- 45 CDPglycerol + N-Acetyl-beta-D-mannosaminyl-1,4-N-acetyl-D- glucosaminyldiphosphoundecaprenol <=> 45 H+ + 45 CMP + Prenol-45n teichoic acid in the cytosol. CDP-glycerol:poly(glycerophosphate) glycerophosphotransferase (EC 2.7.8.12), encoded by NZ_CP043808_1_576371_575346.
- 24 CDPglycerol + Diglucosyl-1,2 dipalmitoylglycerol <=> 24 H+ + 24 CMP + Palmitoyllipoteichoic acid (n=24), linked, unsubstituted in the cytosol. palmitoyl-lipoteichoic acid synthesis (n=24), linked, unsubstituted (EC 2.7.8.12), encoded by NZ_CP043808_1_576371_575346.
- 24 CDPglycerol + Diglucosyl-1,2 dimyristoylglycerol <=> 24 H+ + 24 CMP + Myristoyllipoteichoic acid (n=24), linked, unsubstituted in the cytosol. myristoyl-lipoteichoic acid synthesis (n=24), linked, unsubstituted (EC 2.7.8.12), encoded by NZ_CP043808_1_576371_575346.
- 24 CDPglycerol + Diglucosyl-1,2 distearoylglycerol <=> 24 H+ + 24 CMP + Stearoyllipoteichoic acid (n=24), linked, unsubstituted in the cytosol. stearoyl-lipoteichoic acid synthesis (n=24), linked, unsubstituted (EC 2.7.8.12), encoded by NZ_CP043808_1_576371_575346.
- 24 CDPglycerol + Diglucosyl-1,2 diisoheptadecanoylglycerol <=> 24 H+ + 24 CMP + Isoheptadecanoyllipoteichoic acid (n=24), linked, unsubstituted in the cytosol. isoheptadecanoyl-lipoteichoic acid synthesis (n=24), linked, unsubstituted (EC 2.7.8.12), encoded by NZ_CP043808_1_576371_575346.
- 24 CDPglycerol + Diglucosyl-1,2 dianteisoheptadecanoylglycerol <=> 24 H+ + 24 CMP + Anteisoheptadecanoyllipoteichoic acid (n=24), linked, unsubstituted in the cytosol. anteisoheptadecanoyl-lipoteichoic acid synthesis (n=24), linked, unsubstituted (EC 2.7.8.12), encoded by NZ_CP043808_1_576371_575346.
- 24 CDPglycerol + Diglucosyl-1,2 diisotetradecanoylglycerol <=> 24 H+ + 24 CMP + Isotetradecanoyllipoteichoic acid (n=24), linked, unsubstituted in the cytosol. isotetradecanoyl-lipoteichoic acid synthesis (n=24), linked, unsubstituted (EC 2.7.8.12), encoded by NZ_CP043808_1_576371_575346.
- 24 CDPglycerol + Diglucosyl-1,2 diisopentadecanoylglycerol <=> 24 H+ + 24 CMP + Isopentadecanoyllipoteichoic acid (n=24), linked, unsubstituted in the cytosol. isopentadecanoyl-lipoteichoic acid synthesis (n=24), linked, unsubstituted (EC 2.7.8.12), encoded by NZ_CP043808_1_576371_575346.
- 24 CDPglycerol + Diglucosyl-1,2 dianteisopentadecanoylglycerol <=> 24 H+ + 24 CMP + Anteisopentadecanoyllipoteichoic acid (n=24), linked, unsubstituted in the cytosol. anteisopentadecanoyl-lipoteichoic acid synthesis (n=24), linked, unsubstituted (EC 2.7.8.12), encoded by NZ_CP043808_1_576371_575346.
- 24 CDPglycerol + Diglucosyl-1,2 diisohexadecanoylglycerol <=> 24 H+ + 24 CMP + Isohexadecanoyllipoteichoic acid (n=24), linked, unsubstituted in the cytosol. isohexadecanoyl-lipoteichoic acid synthesis (n=24), linked, unsubstituted (EC 2.7.8.12), encoded by NZ_CP043808_1_576371_575346.

Subsystem: poly(glycerol phosphate) wall teichoic acid biosynthesis